Amino Sugar and Nucleotide Sugar Metabolism I (SMP0428234)

Organism: Bacteroides sp. D2
Category: Metabolite Pathway / Metabolic
Propagated by homology from SMP0000905

Summary
The synthesis of amino sugars and nucleotide sugars starts with the phosphorylation of N-Acetylmuramic acid (MurNac) through its transport from the periplasmic space to the cytoplasm. Once in the cytoplasm, MurNac and water undergo a reversible reaction through a N-acetylmuramic acid 6-phosphate etherase, producing a D-lactic acid and N-Acetyl-D-Glucosamine 6-phosphate. This latter compound can also be introduced into the cytoplasm through a phosphorylating PTS permase in the inner membrane that allows for the transport of N-Acetyl-D-glucosamine from the periplasmic space. N-Acetyl-D-Glucosamine 6-phosphate can also be obtained from chitin dependent reactions. Chitin is hydrated through a bifunctional chitinase to produce chitobiose. This in turn gets hydrated by a beta-hexosaminidase to produce N-acetyl-D-glucosamine. The latter undergoes an atp dependent phosphorylation leading to the production of N-Acetyl-D-Glucosamine 6-phosphate. N-Acetyl-D-Glucosamine 6-phosphate is then be deacetylated in order to produce Glucosamine 6-phosphate through a N-acetylglucosamine-6-phosphate deacetylase. This compound can either be isomerized or deaminated into Beta-D-fructofuranose 6-phosphate through a glucosamine-fructose-6-phosphate aminotransferase and a glucosamine-6-phosphate deaminase respectively. Glucosamine 6-phosphate undergoes a reversible reaction to glucosamine 1 phosphate through a phosphoglucosamine mutase. This compound is then acetylated through a bifunctional protein glmU to produce a N-Acetyl glucosamine 1-phosphate. N-Acetyl glucosamine 1-phosphate enters the nucleotide sugar synthesis by reacting with UTP and hydrogen ion through a bifunctional protein glmU releasing pyrophosphate and a Uridine diphosphate-N-acetylglucosamine.This compound can either be isomerized into a UDP-N-acetyl-D-mannosamine or undergo a reaction with phosphoenolpyruvic acid through UDP-N-acetylglucosamine 1-carboxyvinyltransferase releasing a phosphate and a UDP-N-Acetyl-alpha-D-glucosamine-enolpyruvate. UDP-N-acetyl-D-mannosamine undergoes a NAD dependent dehydrogenation through a UDP-N-acetyl-D-mannosamine dehydrogenase, releasing NADH, a hydrogen ion and a UDP-N-Acetyl-alpha-D-mannosaminuronate, This compound is then used in the production of enterobacterial common antigens. UDP-N-Acetyl-alpha-D-glucosamine-enolpyruvate is reduced through a NADPH dependent UDP-N-acetylenolpyruvoylglucosamine reductase, releasing a NADP and a UDP-N-acetyl-alpha-D-muramate. The latter is also involved in the D-glutamine and D-glutamate metabolism.